Cardiolipin Biosynthesis CL(22:5(4Z,7Z,10Z,13Z,16Z)/22:5(7Z,10Z,13Z,16Z,19Z)/22:6(4Z,7Z,10Z,13Z,16Z,19Z)/16:0) (SMP0072427, PW073443)

Organism: Mus musculus
Category: Metabolic

Summary:
Cardiolipin (CL) is an important component of the inner mitochondrial membrane where it constitutes about 20% of the total lipid composition. It is essential for the optimal function of numerous enzymes that are involved in mitochondrial energy metabolism (Wikipedia). Cardiolipin biosynthesis occurs mainly in the mitochondria, but there also exists an alternative synthesis route for CDP-diacylglycerol that takes place in the endoplasmic reticulum. This second route may supplement this pathway. All membrane-localized enzymes are coloured dark green in the image. First, dihydroxyacetone phosphate (or glycerone phosphate) from glycolysis is used by the cytosolic enzyme glycerol-3-phosphate dehydrogenase [NAD(+)] to synthesize sn-glycerol 3-phosphate. Second, the mitochondrial outer membrane enzyme glycerol-3-phosphate acyltransferase esterifies an acyl-group to the sn-1 position of sn-glycerol 3-phosphate to form 1-acyl-sn-glycerol 3-phosphate (lysophosphatidic acid or LPA). Third, the enzyme 1-acyl-sn-glycerol-3-phosphate acyltransferase converts LPA into phosphatidic acid (PA or 1,2-diacyl-sn-glycerol 3-phosphate) by esterifying an acyl-group to the sn-2 position of the glycerol backbone. PA is then transferred to the inner mitochondrial membrane to continue cardiolipin synthesis. Fourth, magnesium-dependent phosphatidate cytidylyltransferase catalyzes the conversion of PA into CDP-diacylglycerol. Fifth, CDP-diacylglycerol--glycerol-3-phosphate 3-phosphatidyltransferase synthesizes phosphatidylglycerophosphate (PGP). Sixth, phosphatidylglycerophosphatase and protein-tyrosine phosphatase dephosphorylates PGP to form phosphatidylglycerol (PG). Last, cardiolipin synthase catalyzes the synthesis of cardiolipin by transferring a phosphatidyl group from a second CDP-diacylglycerol to PG. It requires a divalent metal cation cofactor.

Steps:
1. NADH + Dihydroxyacetone phosphate + Hydrogen Ion => NAD + Glycerol 3-phosphate; catalysed by Glycerol-3-phosphate dehydrogenase [NAD(+)], cytoplasmic (Gpd1)
2. Osbondoyl-CoA + Glycerol 3-phosphate => Coenzyme A + LPA(22:5(4Z,7Z,10Z,13Z,16Z)/0:0); catalysed by Glycerol-3-phosphate acyltransferase 1, mitochondrial (Gpam)
3. Clupanodonoyl-CoA + LPA(22:5(4Z,7Z,10Z,13Z,16Z)/0:0) => Coenzyme A + PA(22:5(4Z,7Z,10Z,13Z,16Z)/22:5(7Z,10Z,13Z,16Z,19Z)); catalysed by 1-acyl-sn-glycerol-3-phosphate acyltransferase epsilon (Agpat5)
4. Transport: PA(22:5(4Z,7Z,10Z,13Z,16Z)/22:5(7Z,10Z,13Z,16Z,19Z)) [Mitochondrial Outer Membrane] => PA(22:5(4Z,7Z,10Z,13Z,16Z)/22:5(7Z,10Z,13Z,16Z,19Z)) [Mitochondrial Inner Membrane]
5. Cytidine triphosphate + PA(22:5(4Z,7Z,10Z,13Z,16Z)/22:5(7Z,10Z,13Z,16Z,19Z)) => Pyrophosphate + CDP-DG(22:5(4Z,7Z,10Z,13Z,16Z)/22:5(7Z,10Z,13Z,16Z,19Z)); catalysed by Phosphatidate cytidylyltransferase 2 (Cds2); EC 2.7.7.41
6. CDP-DG(22:5(4Z,7Z,10Z,13Z,16Z)/22:5(7Z,10Z,13Z,16Z,19Z)) + Glycerol 3-phosphate => Cytidine monophosphate + PGP(22:5(4Z,7Z,10Z,13Z,16Z)/22:5(7Z,10Z,13Z,16Z,19Z)); catalysed by CDP-diacylglycerol--glycerol-3-phosphate 3-phosphatidyltransferase, mitochondrial (Pgs1); EC 2.7.8.5
7. Water + PGP(22:5(4Z,7Z,10Z,13Z,16Z)/22:5(7Z,10Z,13Z,16Z,19Z)) => Phosphate + PG(22:5(4Z,7Z,10Z,13Z,16Z)/22:5(7Z,10Z,13Z,16Z,19Z)); catalysed by Phosphatidylglycerophosphatase and protein-tyrosine phosphatase 1 (Ptpmt1)
8. CDP-DG(22:6(4Z,7Z,10Z,13Z,16Z,19Z)/16:0) + PG(22:5(4Z,7Z,10Z,13Z,16Z)/22:5(7Z,10Z,13Z,16Z,19Z)) => Cytidine monophosphate + CL(22:5(4Z,7Z,10Z,13Z,16Z)/22:5(7Z,10Z,13Z,16Z,19Z)/22:6(4Z,7Z,10Z,13Z,16Z,19Z)/16:0); catalysed by Cardiolipin synthase (CMP-forming) (Crls1)

Linked pathways:
Glycolysis via Dihydroxyacetone phosphate

Proteins:
Glycerol-3-phosphate acyltransferase 1, mitochondrial (Gpam, Q61586); Phosphatidylglycerophosphatase and protein-tyrosine phosphatase 1 (Ptpmt1, Q66GT5); CDP-diacylglycerol--glycerol-3-phosphate 3-phosphatidyltransferase, mitochondrial (Pgs1, Q8BHF7); Phosphatidate cytidylyltransferase 2 (Cds2, Q99L43); 1-acyl-sn-glycerol-3-phosphate acyltransferase epsilon (Agpat5, Q9D1E8); Cardiolipin synthase (CMP-forming) (Crls1, Q80ZM8); Glycerol-3-phosphate dehydrogenase [NAD(+)], cytoplasmic (Gpd1, P13707)

Metabolites:
CDP-DG(22:5(4Z,7Z,10Z,13Z,16Z)/22:5(7Z,10Z,13Z,16Z,19Z)); CDP-DG(22:6(4Z,7Z,10Z,13Z,16Z,19Z)/16:0); CL(22:5(4Z,7Z,10Z,13Z,16Z)/22:5(7Z,10Z,13Z,16Z,19Z)/22:6(4Z,7Z,10Z,13Z,16Z,19Z)/16:0); Clupanodonoyl-CoA; Coenzyme A; Cytidine monophosphate; Cytidine triphosphate; Dihydroxyacetone phosphate; Glycerol 3-phosphate; Hydrogen Ion; LPA(22:5(4Z,7Z,10Z,13Z,16Z)/0:0); NAD; NADH; Osbondoyl-CoA; PA(22:5(4Z,7Z,10Z,13Z,16Z)/22:5(7Z,10Z,13Z,16Z,19Z)); PG(22:5(4Z,7Z,10Z,13Z,16Z)/22:5(7Z,10Z,13Z,16Z,19Z)); PGP(22:5(4Z,7Z,10Z,13Z,16Z)/22:5(7Z,10Z,13Z,16Z,19Z)); Phosphate; Pyrophosphate; Water